KBase model GCF_000969765.1: Terpenoid backbone biosynthesis
Organism: Mycoplasmopsis synoviae ATCC 25204
9 reactions.
The model file names no subsystems; reactions are grouped by the subsystem or pathway that their identifiers have in BiGG, VMH, KEGG or MetaCyc, so a group may be only a fragment of its pathway.

1. (R)-Mevalonate:NADP+ oxidoreductase (CoA acylating), EC 1.1.1.34
   2 NADPH + 2 H+ + HMG-CoA -> 2 NADP + CoA + Mevalonic acid  (cytosol)

2. ATP:(R)-mevalonate 5-phosphotransferase, EC 2.7.1.36
   ATP + Mevalonic acid -> ADP + H+ + 5-phosphomevalonate  (cytosol)

3. ATP:(R)-5-phosphomevalonate phosphotransferase, EC 2.7.4.2
   ATP + H+ + 5-phosphomevalonate -> ADP + 5-diphosphomevalonate  (cytosol)

4. ATP:(R)-5-diphosphomevalonate carboxy-lyase (adding ATP; isopentenyl-diphosphate-forming), EC 4.1.1.33
   ATP + 5-diphosphomevalonate -> ADP + Phosphate + CO2 + Isopentenyldiphosphate  (cytosol)

5. Undecaprenyl diphosphate synthase, EC 2.5.1.31
   8 Isopentenyldiphosphate + Farnesyldiphosphate -> 8 PPi + 8 H+ + Bactoprenyl diphosphate  (cytosol)

6. Dimethylallyl-diphosphate:isopentenyl-diphosphate, EC 2.5.1.1
   Isopentenyldiphosphate + DMAPP -> PPi + H+ + Geranyldiphosphate  (cytosol)

7. Geranyl-diphosphate:isopentenyl-diphosphate geranyltrans-transferase, EC 2.5.1.10
   Isopentenyldiphosphate + Geranyldiphosphate -> PPi + H+ + Farnesyldiphosphate  (cytosol)

8. (2E,6E)-farnesyl-diphosphate:isopentenyl-diphosphate farnesyltranstransferase (adding 3 isopentenyl units), EC 2.5.1.83
   3 Isopentenyldiphosphate + Farnesyldiphosphate -> 3 PPi + 3 H+ + all-trans-Hexaprenyl diphosphate  (cytosol)

9. Isopentenyl-diphosphate delta3-delta2-isomerase, EC 5.3.3.2
   Isopentenyldiphosphate -> DMAPP  (cytosol)